Glycolysis / Gluconeogenesis in Gardnerella pickettii JCP8017A
Subsystem of 1261062.4 (emmamglass/Gardnerella_Pangenome), a genome-scale metabolic model of Gardnerella pickettii JCP8017A. It holds 19 reactions and 25 genes.
The model file names no subsystems; reactions are grouped by the subsystem or pathway that their identifiers have in BiGG, VMH, KEGG or MetaCyc, so a group may be only a fragment of its pathway.
The model names genes by KEGG entries, such as gvh:HMPREF9231_0240. These are probably homologs, not this organism's own genes.

reaction | equation | compartment | EC | gene rule | PMID
ALCOHOL-DEHYDROG-RXN | Ethanol + NAD <=> NADH + H+ + Acetaldehyde | cytosol | 1.1.1.1, 1.1.1.71 | gvh:HMPREF9231_0240 or gvg:HMPREF0421_20841 | -
3-PGK | 3-Phosphoglycerate + ATP <=> 1,3-Bisphospho-D-glycerate + ADP | cytosol | 2.7.2.3 | dsd:GD606_04755 or gvg:HMPREF0421_20767 | -
3-phosphoglyceraldehyde dehydrogenase | NAD + Phosphate + Glyceraldehyde3-phosphate <=> NADH + H+ + 1,3-Bisphospho-D-glycerate | cytosol | 1.2.1.12, 1.2.1.59 | gvg:HMPREF0421_21168 | -
(S)-Lactate:NAD+ oxidoreductase | L-Lactate + NAD <=> Pyruvate + NADH + H+ | cytosol | 1.1.1.27 | gvg:HMPREF0421_20527 or gva:HMPREF0424_0663 | -
ATP:pyruvate 2-O-phosphotransferase | ADP + Phosphoenolpyruvate + H+ <=> ATP + Pyruvate | cytosol | 2.7.1.40 | gvh:HMPREF9231_0596 | -
pyruvate dehydrogenase E1 component alpha subunit | Pyruvate + TPP + H+ => CO2 + 2-Hydroxyethyl-ThPP | cytosol | 1.2.4.1, 2.2.1.6, 4.1.1.1 | gvh:HMPREF9231_0674 | -
2-Phospho-D-glycerate 2,3-phosphomutase | 3-Phosphoglycerate <=> 2-Phospho-D-glycerate | cytosol | 5.4.2.1, 5.4.2.11, 5.4.2.12 | gvg:HMPREF0421_20538 or mib:UY43_C0001G0586 or bths:CNY62_11350 or bcho:BcFMB_06125 | -
14-3-2-protein | 2-Phospho-D-glycerate <=> Phosphoenolpyruvate + H2O | cytosol | 4.2.1.11 | gvg:HMPREF0421_20718 | -
Polyphosphate:D-glucose 6-phosphotransferase | beta-D-Glucose => beta-D-Glucose 6-phosphate | cytosol | 2.7.1.63 | gvg:HMPREF0421_20797 | -
Glucose-6-Phosphate Isomerase | D-glucose-6-phosphate <=> beta-D-Glucose 6-phosphate | cytosol | 5.1.3.15, 5.3.1.9 | sniv:SFSGTM_15350 or gvh:HMPREF9231_0314 | -
Glucose-6-Phosphate Isomerase | beta-D-Glucose 6-phosphate <=> D-fructose-6-phosphate | cytosol | 5.3.1.9 | sniv:SFSGTM_15350 or gvh:HMPREF9231_0314 | -
Glucokinase | ATP + beta-D-Glucose <=> ADP + H+ + beta-D-Glucose 6-phosphate | cytosol | 2.7.1.1, 2.7.1.2 | gvg:HMPREF0421_20897 or gvg:HMPREF0421_20174 or pmo:Pmob_0855 | -
Phosphoglucomutase | Glucose-1-phosphate <=> D-glucose-6-phosphate | cytosol | 5.4.2.2, 5.4.2.5 | stur:STURON_00823 or gva:HMPREF0424_0298 | -
1,6-Diphosphofructose aldolase | 1,6-di-O-phosphonato-beta-D-fructofuranose <=> Glycerone-phosphate + Glyceraldehyde3-phosphate | cytosol | 4.1.2.13 | gvg:HMPREF0421_20056 | -
Triosephosphate Isomerase | Glyceraldehyde3-phosphate <=> Glycerone-phosphate | cytosol | 5.3.1.1 | gvg:HMPREF0421_20768 | -
Alpha-D-Glucose-1-Phosphate Phosphohydrolase | H2O + Glucose-1-phosphate => Phosphate + ALPHA-D-GLUCOSE | cytosol | 3.1.3.10 | gvh:HMPREF9231_1023 | -
Polyphosphate:D-glucose 6-phosphotransferase | ALPHA-D-GLUCOSE => 6-O-phosphonato-alpha-D-glucopyranose | cytosol | 2.7.1.63 | gvg:HMPREF0421_20797 | -
RXN-6182 | 6-O-phosphonato-alpha-D-glucopyranose <=> 6-O-phosphonato-beta-D-fructofuranose | cytosol | 5.3.1.9 | sniv:SFSGTM_15350 or gvh:HMPREF9231_0314 | -
ATP:alpha-D-glucose 6-phosphotransferase | ATP + ALPHA-D-GLUCOSE <=> ADP + H+ + 6-O-phosphonato-alpha-D-glucopyranose | cytosol | 2.7.1.1, 2.7.1.2 | gvg:HMPREF0421_20897 or gvg:HMPREF0421_20174 or pmo:Pmob_0855 | -